One subsystem of Rectum.out.p_ctg.gfa.seq.fa.len.circular.fa.160 (ParkinsonLab/ChickenGIT_modeling), a genome-scale metabolic model of an organism or community that the file does not name: 45 reactions and 4 genes.

1. Dodecanoyl-[acyl-carrier protein]:malonyl-CoA C-acyltransferase(decarboxylating, oxoacyl- and enoyl-reducing), EC 2.3.1.85, 2.3.1.86
   H+ + NADH + (2E)-Dodecenoyl-[acp] -> NAD + Dodecanoyl-ACP  (cytosol)
   Genes: Rectum_out_p_ctg_gfa_seq_fa_len_circular_249473_250849 or Rectum_out_p_ctg_gfa_seq_fa_len_circular_905913_905146 or Rectum_out_p_ctg_gfa_seq_fa_len_circular_911723_911067
   KEGG R04724; MetaNetX MNXR109080

2. dodecanoyl-[acyl-carrier-protein]:malonyl-[acyl-carrier-protein] C-acyltransferase (decarboxylating), EC 2.3.1.179, 2.3.1.41
   H+ + Dodecanoyl-ACP + Malonyl-acyl-carrierprotein- -> CO2 + 3-oxotetradecanoyl-acp + ACP  (cytosol)
   Genes: Rectum_out_p_ctg_gfa_seq_fa_len_circular_249473_250849 or Rectum_out_p_ctg_gfa_seq_fa_len_circular_911040_909823 or Rectum_out_p_ctg_gfa_seq_fa_len_circular_911723_911067
   KEGG R04726; MetaNetX MNXR109082

3. (3R)-3-Hydroxybutanoyl-[acyl-carrier-protein] hydro-lyase, EC 4.2.1.59, 4.2.1.58, 4.2.1.60, 4.2.1.61
   (R)-3-Hydroxybutanoyl-[acyl-carrier protein] -> H2O + But-2-enoyl-[acyl-carrier protein]  (cytosol)
   KEGG R04428; MetaNetX MNXR94886

4. Butyryl-[acyl-carrier protein]:malonyl-CoA C-acyltransferase(decarboxylating, oxoacyl- and enoyl-reducing), EC 2.3.1.85, 2.3.1.86
   H+ + NADH + But-2-enoyl-[acyl-carrier protein] -> NAD + Butyryl-ACP  (cytosol)
   Genes: Rectum_out_p_ctg_gfa_seq_fa_len_circular_249473_250849 or Rectum_out_p_ctg_gfa_seq_fa_len_circular_905913_905146 or Rectum_out_p_ctg_gfa_seq_fa_len_circular_911723_911067
   KEGG R04429; MetaNetX MNXR108883

5. butyryl-[acyl-carrier protein]:malonyl-[acyl-carrier-protein] C-acyltransferase (decarboxylating), EC 2.3.1.179, 2.3.1.41
   H+ + Butyryl-ACP + Malonyl-acyl-carrierprotein- -> CO2 + 3-Oxohexanoyl-[acp] + ACP  (cytosol)
   Genes: Rectum_out_p_ctg_gfa_seq_fa_len_circular_249473_250849 or Rectum_out_p_ctg_gfa_seq_fa_len_circular_911040_909823 or Rectum_out_p_ctg_gfa_seq_fa_len_circular_911723_911067
   KEGG R04952; MetaNetX MNXR109245

6. 3-hydroxyacyl-[acyl-carrier-protein] dehydratase (n-C4:0), EC 4.2.1.59, 4.2.1.58, 4.2.1.60, 4.2.1.61
   (R)-3-Hydroxyacyl-[acyl-carrier protein] <-> H2O + But-2-enoyl-[acyl-carrier protein]  (cytosol)

7. (3R)-3-Hydroxybutanoyl-[acyl-carrier-protein] hydro-lyase, EC 2.3.1.85, 2.3.1.86
   D-3-Hydroxyhexanoyl-[acp] <-> H2O + (2E)-Hexenoyl-[acp]  (cytosol)
   Genes: Rectum_out_p_ctg_gfa_seq_fa_len_circular_249473_250849 or Rectum_out_p_ctg_gfa_seq_fa_len_circular_911723_911067
   KEGG R04954; MetaNetX MNXR94887

8. Hexanoyl-[acyl-carrier protein]:malonyl-CoA C-acyltransferase(decarboxylating, oxoacyl- and enoyl-reducing), EC 2.3.1.85, 2.3.1.86
   H+ + NADH + (2E)-Hexenoyl-[acp] -> NAD + Hexanoyl-ACP  (cytosol)
   Genes: Rectum_out_p_ctg_gfa_seq_fa_len_circular_249473_250849 or Rectum_out_p_ctg_gfa_seq_fa_len_circular_905913_905146 or Rectum_out_p_ctg_gfa_seq_fa_len_circular_911723_911067
   KEGG R04955; MetaNetX MNXR109246

9. hexanoyl-[acyl-carrier protein]:malonyl-[acyl-carrier-protein] C-acyltransferase (decarboxylating), EC 2.3.1.179, 2.3.1.41
   H+ + Hexanoyl-ACP + Malonyl-acyl-carrierprotein- -> CO2 + 3-oxooctanoyl-acp + ACP  (cytosol)
   Genes: Rectum_out_p_ctg_gfa_seq_fa_len_circular_249473_250849 or Rectum_out_p_ctg_gfa_seq_fa_len_circular_911040_909823 or Rectum_out_p_ctg_gfa_seq_fa_len_circular_911723_911067
   KEGG R04957; MetaNetX MNXR109248

10. (3R)-3-Hydroxypalmitoyl-[acyl-carrier-protein] hydro-lyase, EC 2.3.1.85, 2.3.1.86
   R-3-hydroxypalmitoyl-acyl-carrierprotein- <-> H2O + (2E)-Hexadecenoyl-[acp]  (cytosol)
   Genes: Rectum_out_p_ctg_gfa_seq_fa_len_circular_249473_250849 or Rectum_out_p_ctg_gfa_seq_fa_len_circular_911723_911067
   KEGG R04544; MetaNetX MNXR94881

11. Hexadecanoyl-[acyl-carrier protein]:malonyl-CoA C-acyltransferase(decarboxylating, oxoacyl- and enoyl-reducing), EC 2.3.1.85, 2.3.1.86
   H+ + NADH + (2E)-Hexadecenoyl-[acp] -> NAD + hexadecanoyl-acp  (cytosol)
   Genes: Rectum_out_p_ctg_gfa_seq_fa_len_circular_249473_250849 or Rectum_out_p_ctg_gfa_seq_fa_len_circular_905913_905146 or Rectum_out_p_ctg_gfa_seq_fa_len_circular_911723_911067
   KEGG R04969; MetaNetX MNXR109258

12. trans hexadecenoyl-[acp] reductase, EC 1.3.1.9
   H+ + NADH + (2E)-Hexadecenoyl-[acp] -> NAD + Palmitoyl-ACP  (cytosol)
   Genes: Rectum_out_p_ctg_gfa_seq_fa_len_circular_905913_905146

13. 3-oxoacyl-[acyl-carrier-protein] synthase (n-C18:0), EC 2.3.1.179, 2.3.1.41
   H+ + Malonyl-acyl-carrierprotein- + Palmitoyl-ACP -> CO2 + ACP + 3-Oxooctadecanoyl-[acyl-carrier protein]  (cytosol)
   Genes: Rectum_out_p_ctg_gfa_seq_fa_len_circular_911040_909823

14. (3R)-3-Hydroxybutanoyl-[acyl-carrier-protein] hydro-lyase, EC 2.3.1.85, 2.3.1.86
   (R)-3-Hydroxydecanoyl-[acyl-carrier protein] <-> H2O + (2E)-Decenoyl-[acp]  (cytosol)
   Genes: Rectum_out_p_ctg_gfa_seq_fa_len_circular_249473_250849 or Rectum_out_p_ctg_gfa_seq_fa_len_circular_911723_911067
   KEGG R04535; MetaNetX MNXR94876

15. Decanoyl-[acyl-carrier protein]:malonyl-CoA C-acyltransferase(decarboxylating, oxoacyl- and enoyl-reducing), EC 2.3.1.85, 2.3.1.86
   H+ + NADH + (2E)-Decenoyl-[acp] -> NAD + Decanoyl-ACP  (cytosol)
   Genes: Rectum_out_p_ctg_gfa_seq_fa_len_circular_249473_250849 or Rectum_out_p_ctg_gfa_seq_fa_len_circular_905913_905146 or Rectum_out_p_ctg_gfa_seq_fa_len_circular_911723_911067
   KEGG R04961; MetaNetX MNXR109252

16. Decanoyl-[acyl-carrier protein]:malonyl-[acyl-carrier-protein] C-acyltransferase (decarboxylating), EC 2.3.1.179, 2.3.1.41
   H+ + Decanoyl-ACP + Malonyl-acyl-carrierprotein- -> CO2 + 3-oxododecanoyl-acp + ACP  (cytosol)
   Genes: Rectum_out_p_ctg_gfa_seq_fa_len_circular_249473_250849 or Rectum_out_p_ctg_gfa_seq_fa_len_circular_911040_909823 or Rectum_out_p_ctg_gfa_seq_fa_len_circular_911723_911067
   KEGG R04963; MetaNetX MNXR109254

17. (3R)-3-Hydroxybutanoyl-[acyl-carrier-protein] hydro-lyase, EC 2.3.1.85, 2.3.1.86
   (R)-3-Hydroxyoctanoyl-[acyl-carrier protein] -> H2O + (2E)-Octenoyl-[acp]  (cytosol)
   Genes: Rectum_out_p_ctg_gfa_seq_fa_len_circular_249473_250849 or Rectum_out_p_ctg_gfa_seq_fa_len_circular_911723_911067
   KEGG R04537; MetaNetX MNXR94888

18. Octanoyl-[acyl-carrier protein]:malonyl-CoA C-acyltransferase(decarboxylating, oxoacyl- and enoyl-reducing), EC 2.3.1.85, 2.3.1.86
   H+ + NADH + (2E)-Octenoyl-[acp] -> NAD + Octanoyl-ACP  (cytosol)
   Genes: Rectum_out_p_ctg_gfa_seq_fa_len_circular_249473_250849 or Rectum_out_p_ctg_gfa_seq_fa_len_circular_905913_905146 or Rectum_out_p_ctg_gfa_seq_fa_len_circular_911723_911067
   KEGG R04958; MetaNetX MNXR109249

19. Octanoyl-[acyl-carrier protein]:malonyl-[acyl-carrier-protein] C-acyltransferase (decarboxylating), EC 2.3.1.179, 2.3.1.41
   H+ + Octanoyl-ACP + Malonyl-acyl-carrierprotein- -> CO2 + 3-oxodecanoyl-acp + ACP  (cytosol)
   Genes: Rectum_out_p_ctg_gfa_seq_fa_len_circular_249473_250849 or Rectum_out_p_ctg_gfa_seq_fa_len_circular_911040_909823 or Rectum_out_p_ctg_gfa_seq_fa_len_circular_911723_911067
   KEGG R04960; MetaNetX MNXR109251

20. (3R)-3-Hydroxypalmitoyl-[acyl-carrier-protein] hydro-lyase, EC 2.3.1.85, 2.3.1.86
   HMA <-> H2O + (2E)-Tetradecenoyl-[acp]  (cytosol)
   Genes: Rectum_out_p_ctg_gfa_seq_fa_len_circular_249473_250849 or Rectum_out_p_ctg_gfa_seq_fa_len_circular_911723_911067
   KEGG R04568; MetaNetX MNXR94879

21. Tetradecanoyl-[acyl-carrier protein]:malonyl-CoA C-acyltransferase(decarboxylating, oxoacyl- and enoyl-reducing), EC 2.3.1.85, 2.3.1.86
   H+ + NADH + (2E)-Tetradecenoyl-[acp] -> NAD + Myristoyl-ACP  (cytosol)
   Genes: Rectum_out_p_ctg_gfa_seq_fa_len_circular_249473_250849 or Rectum_out_p_ctg_gfa_seq_fa_len_circular_905913_905146 or Rectum_out_p_ctg_gfa_seq_fa_len_circular_911723_911067
   KEGG R04966; MetaNetX MNXR109255

22. Tetradecanoyl-[acyl-carrier protein]:malonyl-[acyl-carrier-protein] C-acyltransferase (decarboxylating), EC 2.3.1.179, 2.3.1.41
   H+ + Myristoyl-ACP + Malonyl-acyl-carrierprotein- -> CO2 + 3-oxohexadecanoyl-acp + ACP  (cytosol)
   Genes: Rectum_out_p_ctg_gfa_seq_fa_len_circular_249473_250849 or Rectum_out_p_ctg_gfa_seq_fa_len_circular_911040_909823 or Rectum_out_p_ctg_gfa_seq_fa_len_circular_911723_911067
   KEGG R04968; MetaNetX MNXR109257

23. acyl-[acyl-carrier-protein]:NAD+ oxidoreductase, EC 1.3.1.9
   H+ + NADH + trans-2,3-Dehydroacyl-[acyl-carrier protein] -> NAD + Acyl-[acyl-carrier protein]  (cytosol)
   Genes: Rectum_out_p_ctg_gfa_seq_fa_len_circular_905913_905146
   KEGG R01403; MetaNetX MNXR106970

24. (3R)-3-Hydroxypalmitoyl-[acyl-carrier protein] hydro-lyase, EC 4.2.1.59, 4.2.1.58, 4.2.1.60, 4.2.1.61
   R-3-hydroxypalmitoyl-acyl-carrierprotein- <-> H2O + 2-Hexadecenoyl-[acyl-carrier protein]  (cytosol)

25. rxn07579, EC 1.3.1.9
   H+ + NADH + (2E)-Octadecenoyl-[acp] -> NAD + Stearoyl-[acyl-carrier protein]  (cytosol)
   Genes: Rectum_out_p_ctg_gfa_seq_fa_len_circular_905913_905146
   KEGG R07765; MetaNetX MNXR111353

26. 3-hydroxyacyl-[acyl-carrier-protein] dehydratase (n-C12:1), EC 4.2.1.59, 4.2.1.58, 4.2.1.60, 4.2.1.61
   (R)-3-hydroxy-cis-dodec-5-enoyl-[acyl-carrier protein] -> H2O + trans-3-cis-5-dodecenoyl-[acyl-carrier protein]  (cytosol)

27. enoyl-[acyl-carrier-protein] reductase (NADH) (n-C12:1), EC 1.3.1.9
   H+ + NADH + trans-3-cis-5-dodecenoyl-[acyl-carrier protein] <-> NAD + cis-dodec-5-enoyl-[acyl-carrier protein]  (cytosol)
   Genes: Rectum_out_p_ctg_gfa_seq_fa_len_circular_905913_905146

28. 3-oxoacyl-[acyl-carrier-protein] synthase (n-C14:1), EC 2.3.1.179, 2.3.1.41
   H+ + Malonyl-acyl-carrierprotein- + cis-dodec-5-enoyl-[acyl-carrier protein] -> CO2 + ACP + 3-oxo-cis-myristol-7-eoyl-[acyl-carrier protein]  (cytosol)
   Genes: Rectum_out_p_ctg_gfa_seq_fa_len_circular_911040_909823

29. 3-hydroxyacyl-[acyl-carrier-protein] dehydratase (n-C14:1), EC 4.2.1.59, 4.2.1.58, 4.2.1.60, 4.2.1.61
   (R)-3-hydroxy-cis-myristol-7-eoyl-[acyl-carrier protein] -> H2O + trans-3-cis-7-myristoleoyl-[acyl-carrier protein]  (cytosol)

30. enoyl-[acyl-carrier-protein] reductase (NADH) (n-C14:1), EC 1.3.1.9
   H+ + NADH + trans-3-cis-7-myristoleoyl-[acyl-carrier protein] <-> NAD + Tetradecenoyl-ACP  (cytosol)
   Genes: Rectum_out_p_ctg_gfa_seq_fa_len_circular_905913_905146

31. 3-oxoacyl-[acyl-carrier-protein] synthase (n-C16:1), EC 2.3.1.179, 2.3.1.41
   H+ + Malonyl-acyl-carrierprotein- + Tetradecenoyl-ACP -> CO2 + ACP + 3-oxo-cis-palm-9-eoyl-[acyl-carrier protein]  (cytosol)
   Genes: Rectum_out_p_ctg_gfa_seq_fa_len_circular_911040_909823

32. 3-hydroxyacyl-[acyl-carrier-protein] dehydratase (n-C16:1), EC 4.2.1.59, 4.2.1.58, 4.2.1.60, 4.2.1.61
   (R)-3-hydroxy-cis-palm-9-eoyl-[acyl-carrier protein] -> H2O + trans-3-cis-9-palmitoleoyl-[acyl-carrier protein]  (cytosol)

33. enoyl-[acyl-carrier-protein] reductase (NADH) (n-C16:1), EC 1.3.1.9
   H+ + NADH + trans-3-cis-9-palmitoleoyl-[acyl-carrier protein] <-> NAD + Hexadecenoyl-ACP  (cytosol)
   Genes: Rectum_out_p_ctg_gfa_seq_fa_len_circular_905913_905146

34. 3-oxoacyl-[acyl-carrier-protein] synthase (n-C18:1), EC 2.3.1.179, 2.3.1.41
   H+ + Malonyl-acyl-carrierprotein- + Hexadecenoyl-ACP -> CO2 + ACP + 3-oxo-cis-vacc-11-enoyl-[acyl-carrier protein]  (cytosol)
   Genes: Rectum_out_p_ctg_gfa_seq_fa_len_circular_911040_909823

35. 3-hydroxyacyl-[acyl-carrier-protein] dehydratase (n-C18:0), EC 4.2.1.59, 4.2.1.58, 4.2.1.60, 4.2.1.61
   R-3-Hydroxyoctadecanoyl-acyl-carrierprotein- -> H2O + trans-octadec-2-enoyl-[acyl-carrier protein]  (cytosol)
   KEGG R07764; MetaNetX MNXR94883

36. 3-hydroxyacyl-[acyl-carrier-protein] dehydratase (n-C18:1), EC 4.2.1.59, 4.2.1.58, 4.2.1.60, 4.2.1.61
   (R)-3-hydroxy-cis-vacc-11-enoyl-[acyl-carrier protein] -> H2O + trans-3-cis-11-vacceoyl-[acyl-carrier protein]  (cytosol)

37. enoyl-[acyl-carrier-protein] reductase (NADH) (n-C18:1), EC 1.3.1.9
   H+ + NADH + trans-3-cis-11-vacceoyl-[acyl-carrier protein] <-> NAD + Octadecenoyl-ACP  (cytosol)
   Genes: Rectum_out_p_ctg_gfa_seq_fa_len_circular_905913_905146

38. 3-oxoacyl-[acyl-carrier-protein] synthase (n-C12:1), EC 2.3.1.179, 2.3.1.41
   H+ + Malonyl-acyl-carrierprotein- + cis-dec-3-enoyl-[acyl-carrier protein] -> CO2 + ACP + 3-oxo-cis-dodec-5-enoyl-[acyl-carrier protein]  (cytosol)
   Genes: Rectum_out_p_ctg_gfa_seq_fa_len_circular_911040_909823

39. b-ketoacyl synthetase (Iso-C14:0), EC 2.3.1.179, 2.3.1.41
   12 H+ + 8 NADPH + 4 Malonyl-acyl-carrierprotein- + Iso-C6:0 ACP -> 4 H2O + 4 CO2 + 8 NADP + 4 ACP + Iso-C14:0 ACP  (cytosol)
   Genes: Rectum_out_p_ctg_gfa_seq_fa_len_circular_911040_909823

40. b-ketoacyl synthetase (Iso-C15:0), EC 2.3.1.179, 2.3.1.41
   12 H+ + 8 NADPH + 4 Malonyl-acyl-carrierprotein- + Iso-C7:0 ACP -> 4 H2O + 4 CO2 + 8 NADP + 4 ACP + iso-C15:0 ACP  (cytosol)
   Genes: Rectum_out_p_ctg_gfa_seq_fa_len_circular_911040_909823

41. b-ketoacyl synthetase (C15:0), EC 2.3.1.179, 2.3.1.41
   15 H+ + 10 NADPH + 5 Malonyl-acyl-carrierprotein- + Fatty Acid (n-C5:0 ACP) -> 5 H2O + 5 CO2 + 10 NADP + 5 ACP + pentadecanoyl-ACP (n-C15:0ACP)  (cytosol)
   Genes: Rectum_out_p_ctg_gfa_seq_fa_len_circular_911040_909823

42. b-ketoacyl synthetase (Iso-C16:0), EC 2.3.1.179, 2.3.1.41
   15 H+ + 10 NADPH + 5 Malonyl-acyl-carrierprotein- + Iso-C6:0 ACP -> 5 H2O + 5 CO2 + 10 NADP + 5 ACP + Iso-C16:0 ACP  (cytosol)
   Genes: Rectum_out_p_ctg_gfa_seq_fa_len_circular_911040_909823

43. b-ketoacyl synthetase (C17:0), EC 2.3.1.179, 2.3.1.41
   18 H+ + 12 NADPH + 6 Malonyl-acyl-carrierprotein- + Fatty Acid (n-C5:0 ACP) -> 6 H2O + 6 CO2 + 12 NADP + 6 ACP + heptadecanoyl-ACP (n-C17:0ACP)  (cytosol)
   Genes: Rectum_out_p_ctg_gfa_seq_fa_len_circular_911040_909823

44. MALONYL-ACPDECARBOX-RXN, EC 2.3.1.179, 2.3.1.41
   H+ + Malonyl-acyl-carrierprotein- -> CO2 + Acetyl-ACP  (cytosol)
   Genes: Rectum_out_p_ctg_gfa_seq_fa_len_circular_911040_909823

45. Acyl-[acyl-carrier-protein]:malonyl-[acyl-carrier-protein] C-acyltransferase (decarboxylating), EC 2.3.1.179, 2.3.1.41
   H+ + Malonyl-acyl-carrierprotein- + Acetyl-ACP -> CO2 + Acetoacetyl-ACP + ACP  (cytosol)
   Genes: Rectum_out_p_ctg_gfa_seq_fa_len_circular_249473_250849 or Rectum_out_p_ctg_gfa_seq_fa_len_circular_911040_909823 or Rectum_out_p_ctg_gfa_seq_fa_len_circular_911723_911067
   KEGG R04355; MetaNetX MNXR100912

Subsystem: gondoate biosynthesis (anaerobic)